AGORA2 Enterococcus faecalis B3336: Glycine, serine, alanine, and threonine metabolism
Organism: Enterococcus faecalis B3336
10 reactions and 8 genes.

1. aspartate kinase, irreversible (ASPKi)
   L-aspartate + ATP -> 4-Phospho-L-aspartate + ADP  (cytosol)
   Genes: 1157398.3.368.peg

2. aspartate-semialdehyde dehydrogenase (ASAD), EC 1.2.1.11
   L-Aspartate 4-semialdehyde + Nicotinamide adenine dinucleotide phosphate + hydrogenphosphate <-> 4-Phospho-L-aspartate + proton + Nicotinamide adenine dinucleotide phosphate - reduced  (cytosol)
   Genes: 1157398.3.1151_2.peg
   MetaNetX MNXR832

3. glycine cleavage complex (GCCb), EC 2.1.2.10
   S-Aminomethyldihydrolipoylprotein + 5,6,7,8-Tetrahydrofolate -> Dihydrolipolprotein + 5,10-Methylenetetrahydrofolate + Ammonium  (cytosol)
   Genes: SQ3_RS17350 and unknown gene
   MetaNetX MNXR82977

4. glycine-cleavage complex (GCCc), EC 1.8.1.4
   Dihydrolipolprotein + Nicotinamide adenine dinucleotide -> proton + Lipoylprotein + Nicotinamide adenine dinucleotide - reduced  (cytosol)
   Genes: (unknown gene and SQ3_RS17350) or unknown genes and SQ3_RS17350)
   MetaNetX MNXR2572

5. Glycine Hydroxymethyltransferase, Reversible (GHMT2r), EC 2.1.2.1
   L-serine + 5,6,7,8-Tetrahydrofolate <-> Glycine + Water + 5,10-Methylenetetrahydrofolate  (cytosol)
   Genes: 1157398.3.2305.peg
   Rhea 15484; KEGG R00945; MetaNetX MNXR100142

6. homoserine dehydrogenase (NADH) (HSDx), EC 1.1.1.3
   L-homoserine + Nicotinamide adenine dinucleotide <-> L-Aspartate 4-semialdehyde + proton + Nicotinamide adenine dinucleotide - reduced  (cytosol)
   Genes: 1157398.3.2216.peg
   MetaNetX MNXR3044

7. homoserine dehydrogenase (NADPH) (HSDy), EC 1.1.1.3
   L-homoserine + Nicotinamide adenine dinucleotide phosphate <-> L-Aspartate 4-semialdehyde + proton + Nicotinamide adenine dinucleotide phosphate - reduced  (cytosol)
   Genes: 1157398.3.2216.peg
   MetaNetX MNXR3045

8. homoserine kinase (HSK), EC 2.7.1.39
   ATP + L-homoserine -> ADP + proton + O-phosphonato-L-homoserine(2-)  (cytosol)
   Genes: 1157398.3.2214_6.peg
   Rhea 13988; KEGG R01771; MetaNetX MNXR100737

9. Threonine Synthase (THRS), EC 4.2.3.1
   Water + O-phosphonato-L-homoserine(2-) -> hydrogenphosphate + L-threonine  (cytosol)
   Genes: 1157398.3.2215.peg
   KEGG R01466; MetaNetX MNXR104846

10. serine-pyruvate aminotransferase (SPTc), EC 2.6.1.51
   Pyruvate + L-serine <-> L-alanine + 3-hydroxypyruvate  (cytosol)
   Genes: SQ3_RS05645 and SQ3_RS05645
   KEGG R00585; MetaNetX MNXR104504